pcSecPichia (edkerk/pcSecYeastSpecies): Reactions with no subsystem (part 101 of 128)
Organism: Komagataella phaffii GS115
18061 reactions and 849 genes.

15814. r_PAS_chr3_0440_peptide_translation
   2214 H2O + 1107 ATP + 1107 GTP + 15 L-Tyrosyl-tRNA(Tyr) + 47 L-Alanyl-tRNA(Ala) + 22 L-Arginyl-tRNA(Arg) + 24 L-Asparaginyl-tRNA(Asn) + 5 L-Cysteinyl-tRNA(Cys) + 20 L-Glutaminyl-tRNA(Gln) + 44 Glycyl-tRNA(Gly) + 12 L-Histidyl-tRNA(His) + 36 L-Isoleucyl-tRNA(Ile) + 51 L-Leucyl-tRNA(Leu) + 27 L-Lysine-tRNA (Lys) + 19 L-Methionyl-tRNA (Met) + 42 L-Phenylalanyl-tRNA(Phe) + 20 L-Prolyl-tRNA(Pro) + 34 L-Seryl-tRNA(Ser) + 25 L-Threonyl-tRNA(Thr) + 14 L-Tryptophanyl-tRNA(Trp) + 43 L-Valyl-tRNA(Val) + 31 L-Aspartyl-tRNA(Asp) + 22 L-Glutamyl-tRNA(Glu) → 2214 H+ + 2214 Phosphate + 1107 ADP + 1107 GDP + 15 tRNA(Tyr) + 47 tRNA(Ala) + 22 tRNA(Arg) + 24 tRNA(Asn) + 5 tRNA(Cys) + 20 tRNA(Gln) + 44 tRNA(Gly) + 12 tRNA(His) + 36 tRNA(Ile) + 51 tRNA(Leu) + 27 tRNA(Lys) + 19 tRNA(Met) + 42 tRNA(Phe) + 20 tRNA(Pro) + 34 tRNA(Ser) + 25 tRNA(Thr) + 14 tRNA(Trp) + 43 tRNA(Val) + 31 tRNA(Asp) + 22 tRNA (Glu) + PAS_chr3_0440_peptide  (cytoplasm)

15815. r_PAS_chr3_0446_peptide_translation
   1422 H2O + 711 ATP + 711 GTP + 9 L-Tyrosyl-tRNA(Tyr) + 31 L-Alanyl-tRNA(Ala) + 10 L-Arginyl-tRNA(Arg) + 19 L-Asparaginyl-tRNA(Asn) + L-Cysteinyl-tRNA(Cys) + 11 L-Glutaminyl-tRNA(Gln) + 14 Glycyl-tRNA(Gly) + 7 L-Histidyl-tRNA(His) + 20 L-Isoleucyl-tRNA(Ile) + 35 L-Leucyl-tRNA(Leu) + 33 L-Lysine-tRNA (Lys) + 3 L-Methionyl-tRNA (Met) + 13 L-Phenylalanyl-tRNA(Phe) + 18 L-Prolyl-tRNA(Pro) + 24 L-Seryl-tRNA(Ser) + 21 L-Threonyl-tRNA(Thr) + 3 L-Tryptophanyl-tRNA(Trp) + 36 L-Valyl-tRNA(Val) + 26 L-Aspartyl-tRNA(Asp) + 21 L-Glutamyl-tRNA(Glu) → 1422 H+ + 1422 Phosphate + 711 ADP + 711 GDP + 9 tRNA(Tyr) + 31 tRNA(Ala) + 10 tRNA(Arg) + 19 tRNA(Asn) + tRNA(Cys) + 11 tRNA(Gln) + 14 tRNA(Gly) + 7 tRNA(His) + 20 tRNA(Ile) + 35 tRNA(Leu) + 33 tRNA(Lys) + 3 tRNA(Met) + 13 tRNA(Phe) + 18 tRNA(Pro) + 24 tRNA(Ser) + 21 tRNA(Thr) + 3 tRNA(Trp) + 36 tRNA(Val) + 26 tRNA(Asp) + 21 tRNA (Glu) + PAS_chr3_0446_peptide  (cytoplasm)

15816. r_PAS_chr3_0447_peptide_translation
   1422 H2O + 711 ATP + 711 GTP + 9 L-Tyrosyl-tRNA(Tyr) + 29 L-Alanyl-tRNA(Ala) + 13 L-Arginyl-tRNA(Arg) + 19 L-Asparaginyl-tRNA(Asn) + 10 L-Glutaminyl-tRNA(Gln) + 12 Glycyl-tRNA(Gly) + 6 L-Histidyl-tRNA(His) + 19 L-Isoleucyl-tRNA(Ile) + 37 L-Leucyl-tRNA(Leu) + 31 L-Lysine-tRNA (Lys) + 3 L-Methionyl-tRNA (Met) + 17 L-Phenylalanyl-tRNA(Phe) + 19 L-Prolyl-tRNA(Pro) + 26 L-Seryl-tRNA(Ser) + 19 L-Threonyl-tRNA(Thr) + 3 L-Tryptophanyl-tRNA(Trp) + 34 L-Valyl-tRNA(Val) + 26 L-Aspartyl-tRNA(Asp) + 23 L-Glutamyl-tRNA(Glu) → 1422 H+ + 1422 Phosphate + 711 ADP + 711 GDP + 9 tRNA(Tyr) + 29 tRNA(Ala) + 13 tRNA(Arg) + 19 tRNA(Asn) + 10 tRNA(Gln) + 12 tRNA(Gly) + 6 tRNA(His) + 19 tRNA(Ile) + 37 tRNA(Leu) + 31 tRNA(Lys) + 3 tRNA(Met) + 17 tRNA(Phe) + 19 tRNA(Pro) + 26 tRNA(Ser) + 19 tRNA(Thr) + 3 tRNA(Trp) + 34 tRNA(Val) + 26 tRNA(Asp) + 23 tRNA (Glu) + PAS_chr3_0447_peptide  (cytoplasm)

15817. r_PAS_chr3_0448_peptide_translation
   1422 H2O + 711 ATP + 711 GTP + 8 L-Tyrosyl-tRNA(Tyr) + 29 L-Alanyl-tRNA(Ala) + 13 L-Arginyl-tRNA(Arg) + 19 L-Asparaginyl-tRNA(Asn) + L-Cysteinyl-tRNA(Cys) + 11 L-Glutaminyl-tRNA(Gln) + 15 Glycyl-tRNA(Gly) + 6 L-Histidyl-tRNA(His) + 15 L-Isoleucyl-tRNA(Ile) + 37 L-Leucyl-tRNA(Leu) + 30 L-Lysine-tRNA (Lys) + 4 L-Methionyl-tRNA (Met) + 16 L-Phenylalanyl-tRNA(Phe) + 19 L-Prolyl-tRNA(Pro) + 22 L-Seryl-tRNA(Ser) + 22 L-Threonyl-tRNA(Thr) + 3 L-Tryptophanyl-tRNA(Trp) + 37 L-Valyl-tRNA(Val) + 28 L-Aspartyl-tRNA(Asp) + 20 L-Glutamyl-tRNA(Glu) → 1422 H+ + 1422 Phosphate + 711 ADP + 711 GDP + 8 tRNA(Tyr) + 29 tRNA(Ala) + 13 tRNA(Arg) + 19 tRNA(Asn) + tRNA(Cys) + 11 tRNA(Gln) + 15 tRNA(Gly) + 6 tRNA(His) + 15 tRNA(Ile) + 37 tRNA(Leu) + 30 tRNA(Lys) + 4 tRNA(Met) + 16 tRNA(Phe) + 19 tRNA(Pro) + 22 tRNA(Ser) + 22 tRNA(Thr) + 3 tRNA(Trp) + 37 tRNA(Val) + 28 tRNA(Asp) + 20 tRNA (Glu) + PAS_chr3_0448_peptide  (cytoplasm)

15818. r_PAS_chr3_0449_peptide_translation
   1422 H2O + 711 ATP + 711 GTP + 9 L-Tyrosyl-tRNA(Tyr) + 28 L-Alanyl-tRNA(Ala) + 11 L-Arginyl-tRNA(Arg) + 20 L-Asparaginyl-tRNA(Asn) + 11 L-Glutaminyl-tRNA(Gln) + 15 Glycyl-tRNA(Gly) + 7 L-Histidyl-tRNA(His) + 19 L-Isoleucyl-tRNA(Ile) + 34 L-Leucyl-tRNA(Leu) + 32 L-Lysine-tRNA (Lys) + 2 L-Methionyl-tRNA (Met) + 16 L-Phenylalanyl-tRNA(Phe) + 17 L-Prolyl-tRNA(Pro) + 28 L-Seryl-tRNA(Ser) + 20 L-Threonyl-tRNA(Thr) + 3 L-Tryptophanyl-tRNA(Trp) + 36 L-Valyl-tRNA(Val) + 25 L-Aspartyl-tRNA(Asp) + 22 L-Glutamyl-tRNA(Glu) → 1422 H+ + 1422 Phosphate + 711 ADP + 711 GDP + 9 tRNA(Tyr) + 28 tRNA(Ala) + 11 tRNA(Arg) + 20 tRNA(Asn) + 11 tRNA(Gln) + 15 tRNA(Gly) + 7 tRNA(His) + 19 tRNA(Ile) + 34 tRNA(Leu) + 32 tRNA(Lys) + 2 tRNA(Met) + 16 tRNA(Phe) + 17 tRNA(Pro) + 28 tRNA(Ser) + 20 tRNA(Thr) + 3 tRNA(Trp) + 36 tRNA(Val) + 25 tRNA(Asp) + 22 tRNA (Glu) + PAS_chr3_0449_peptide  (cytoplasm)

15819. r_PAS_chr3_0454_peptide_translation
   1154 H2O + 577 ATP + 577 GTP + 14 L-Tyrosyl-tRNA(Tyr) + 18 L-Alanyl-tRNA(Ala) + 7 L-Arginyl-tRNA(Arg) + 16 L-Asparaginyl-tRNA(Asn) + 5 L-Cysteinyl-tRNA(Cys) + 9 L-Glutaminyl-tRNA(Gln) + 10 Glycyl-tRNA(Gly) + 6 L-Histidyl-tRNA(His) + 23 L-Isoleucyl-tRNA(Ile) + 40 L-Leucyl-tRNA(Leu) + 12 L-Lysine-tRNA (Lys) + 6 L-Methionyl-tRNA (Met) + 19 L-Phenylalanyl-tRNA(Phe) + 9 L-Prolyl-tRNA(Pro) + 32 L-Seryl-tRNA(Ser) + 14 L-Threonyl-tRNA(Thr) + 8 L-Tryptophanyl-tRNA(Trp) + 27 L-Valyl-tRNA(Val) + 8 L-Aspartyl-tRNA(Asp) + 5 L-Glutamyl-tRNA(Glu) → 1154 H+ + 1154 Phosphate + 577 ADP + 577 GDP + 14 tRNA(Tyr) + 18 tRNA(Ala) + 7 tRNA(Arg) + 16 tRNA(Asn) + 5 tRNA(Cys) + 9 tRNA(Gln) + 10 tRNA(Gly) + 6 tRNA(His) + 23 tRNA(Ile) + 40 tRNA(Leu) + 12 tRNA(Lys) + 6 tRNA(Met) + 19 tRNA(Phe) + 9 tRNA(Pro) + 32 tRNA(Ser) + 14 tRNA(Thr) + 8 tRNA(Trp) + 27 tRNA(Val) + 8 tRNA(Asp) + 5 tRNA (Glu) + PAS_chr3_0454_peptide  (cytoplasm)

15820. r_PAS_chr3_0456_peptide_translation
   2246 H2O + 1123 ATP + 1123 GTP + 13 L-Tyrosyl-tRNA(Tyr) + 55 L-Alanyl-tRNA(Ala) + 13 L-Arginyl-tRNA(Arg) + 33 L-Asparaginyl-tRNA(Asn) + 23 L-Glutaminyl-tRNA(Gln) + 38 Glycyl-tRNA(Gly) + 19 L-Histidyl-tRNA(His) + 26 L-Isoleucyl-tRNA(Ile) + 48 L-Leucyl-tRNA(Leu) + 38 L-Lysine-tRNA (Lys) + 9 L-Methionyl-tRNA (Met) + 40 L-Phenylalanyl-tRNA(Phe) + 19 L-Prolyl-tRNA(Pro) + 38 L-Seryl-tRNA(Ser) + 39 L-Threonyl-tRNA(Thr) + 8 L-Tryptophanyl-tRNA(Trp) + 38 L-Valyl-tRNA(Val) + 27 L-Aspartyl-tRNA(Asp) + 37 L-Glutamyl-tRNA(Glu) → 2246 H+ + 2246 Phosphate + 1123 ADP + 1123 GDP + 13 tRNA(Tyr) + 55 tRNA(Ala) + 13 tRNA(Arg) + 33 tRNA(Asn) + 23 tRNA(Gln) + 38 tRNA(Gly) + 19 tRNA(His) + 26 tRNA(Ile) + 48 tRNA(Leu) + 38 tRNA(Lys) + 9 tRNA(Met) + 40 tRNA(Phe) + 19 tRNA(Pro) + 38 tRNA(Ser) + 39 tRNA(Thr) + 8 tRNA(Trp) + 38 tRNA(Val) + 27 tRNA(Asp) + 37 tRNA (Glu) + PAS_chr3_0456_peptide  (cytoplasm)

15821. r_PAS_chr3_0460_peptide_translation
   934 H2O + 467 ATP + 467 GTP + 4 L-Tyrosyl-tRNA(Tyr) + 26 L-Alanyl-tRNA(Ala) + 9 L-Arginyl-tRNA(Arg) + 9 L-Asparaginyl-tRNA(Asn) + L-Cysteinyl-tRNA(Cys) + 21 L-Glutaminyl-tRNA(Gln) + 9 Glycyl-tRNA(Gly) + L-Histidyl-tRNA(His) + 14 L-Isoleucyl-tRNA(Ile) + 24 L-Leucyl-tRNA(Leu) + 17 L-Lysine-tRNA (Lys) + 2 L-Methionyl-tRNA (Met) + 7 L-Phenylalanyl-tRNA(Phe) + 5 L-Prolyl-tRNA(Pro) + 23 L-Seryl-tRNA(Ser) + 11 L-Threonyl-tRNA(Thr) + 2 L-Tryptophanyl-tRNA(Trp) + 25 L-Valyl-tRNA(Val) + 7 L-Aspartyl-tRNA(Asp) + 16 L-Glutamyl-tRNA(Glu) → 934 H+ + 934 Phosphate + 467 ADP + 467 GDP + 4 tRNA(Tyr) + 26 tRNA(Ala) + 9 tRNA(Arg) + 9 tRNA(Asn) + tRNA(Cys) + 21 tRNA(Gln) + 9 tRNA(Gly) + tRNA(His) + 14 tRNA(Ile) + 24 tRNA(Leu) + 17 tRNA(Lys) + 2 tRNA(Met) + 7 tRNA(Phe) + 5 tRNA(Pro) + 23 tRNA(Ser) + 11 tRNA(Thr) + 2 tRNA(Trp) + 25 tRNA(Val) + 7 tRNA(Asp) + 16 tRNA (Glu) + PAS_chr3_0460_peptide  (cytoplasm)

15822. r_PAS_chr3_0462_peptide_translation
   3930 H2O + 1965 ATP + 1965 GTP + 35 L-Tyrosyl-tRNA(Tyr) + 67 L-Alanyl-tRNA(Ala) + 39 L-Arginyl-tRNA(Arg) + 44 L-Asparaginyl-tRNA(Asn) + 6 L-Cysteinyl-tRNA(Cys) + 26 L-Glutaminyl-tRNA(Gln) + 81 Glycyl-tRNA(Gly) + 20 L-Histidyl-tRNA(His) + 66 L-Isoleucyl-tRNA(Ile) + 76 L-Leucyl-tRNA(Leu) + 83 L-Lysine-tRNA (Lys) + 11 L-Methionyl-tRNA (Met) + 46 L-Phenylalanyl-tRNA(Phe) + 36 L-Prolyl-tRNA(Pro) + 63 L-Seryl-tRNA(Ser) + 51 L-Threonyl-tRNA(Thr) + 9 L-Tryptophanyl-tRNA(Trp) + 76 L-Valyl-tRNA(Val) + 66 L-Aspartyl-tRNA(Asp) + 81 L-Glutamyl-tRNA(Glu) → 3930 H+ + 3930 Phosphate + 1965 ADP + 1965 GDP + 35 tRNA(Tyr) + 67 tRNA(Ala) + 39 tRNA(Arg) + 44 tRNA(Asn) + 6 tRNA(Cys) + 26 tRNA(Gln) + 81 tRNA(Gly) + 20 tRNA(His) + 66 tRNA(Ile) + 76 tRNA(Leu) + 83 tRNA(Lys) + 11 tRNA(Met) + 46 tRNA(Phe) + 36 tRNA(Pro) + 63 tRNA(Ser) + 51 tRNA(Thr) + 9 tRNA(Trp) + 76 tRNA(Val) + 66 tRNA(Asp) + 81 tRNA (Glu) + PAS_chr3_0462_peptide  (cytoplasm)

15823. r_PAS_chr3_0467_peptide_translation
   2110 H2O + 1055 ATP + 1055 GTP + 29 L-Tyrosyl-tRNA(Tyr) + 25 L-Alanyl-tRNA(Ala) + 24 L-Arginyl-tRNA(Arg) + 21 L-Asparaginyl-tRNA(Asn) + 3 L-Cysteinyl-tRNA(Cys) + 19 L-Glutaminyl-tRNA(Gln) + 22 Glycyl-tRNA(Gly) + 10 L-Histidyl-tRNA(His) + 35 L-Isoleucyl-tRNA(Ile) + 69 L-Leucyl-tRNA(Leu) + 34 L-Lysine-tRNA (Lys) + 26 L-Methionyl-tRNA (Met) + 42 L-Phenylalanyl-tRNA(Phe) + 17 L-Prolyl-tRNA(Pro) + 40 L-Seryl-tRNA(Ser) + 26 L-Threonyl-tRNA(Thr) + 14 L-Tryptophanyl-tRNA(Trp) + 26 L-Valyl-tRNA(Val) + 20 L-Aspartyl-tRNA(Asp) + 25 L-Glutamyl-tRNA(Glu) → 2110 H+ + 2110 Phosphate + 1055 ADP + 1055 GDP + 29 tRNA(Tyr) + 25 tRNA(Ala) + 24 tRNA(Arg) + 21 tRNA(Asn) + 3 tRNA(Cys) + 19 tRNA(Gln) + 22 tRNA(Gly) + 10 tRNA(His) + 35 tRNA(Ile) + 69 tRNA(Leu) + 34 tRNA(Lys) + 26 tRNA(Met) + 42 tRNA(Phe) + 17 tRNA(Pro) + 40 tRNA(Ser) + 26 tRNA(Thr) + 14 tRNA(Trp) + 26 tRNA(Val) + 20 tRNA(Asp) + 25 tRNA (Glu) + PAS_chr3_0467_peptide  (cytoplasm)

15824. r_PAS_chr3_0471_peptide_translation
   1430 H2O + 715 ATP + 715 GTP + 4 L-Tyrosyl-tRNA(Tyr) + 24 L-Alanyl-tRNA(Ala) + 19 L-Arginyl-tRNA(Arg) + 11 L-Asparaginyl-tRNA(Asn) + 10 L-Cysteinyl-tRNA(Cys) + 11 L-Glutaminyl-tRNA(Gln) + 30 Glycyl-tRNA(Gly) + 5 L-Histidyl-tRNA(His) + 27 L-Isoleucyl-tRNA(Ile) + 33 L-Leucyl-tRNA(Leu) + 23 L-Lysine-tRNA (Lys) + 6 L-Methionyl-tRNA (Met) + 12 L-Phenylalanyl-tRNA(Phe) + 20 L-Prolyl-tRNA(Pro) + 27 L-Seryl-tRNA(Ser) + 11 L-Threonyl-tRNA(Thr) + 2 L-Tryptophanyl-tRNA(Trp) + 33 L-Valyl-tRNA(Val) + 20 L-Aspartyl-tRNA(Asp) + 29 L-Glutamyl-tRNA(Glu) → 1430 H+ + 1430 Phosphate + 715 ADP + 715 GDP + 4 tRNA(Tyr) + 24 tRNA(Ala) + 19 tRNA(Arg) + 11 tRNA(Asn) + 10 tRNA(Cys) + 11 tRNA(Gln) + 30 tRNA(Gly) + 5 tRNA(His) + 27 tRNA(Ile) + 33 tRNA(Leu) + 23 tRNA(Lys) + 6 tRNA(Met) + 12 tRNA(Phe) + 20 tRNA(Pro) + 27 tRNA(Ser) + 11 tRNA(Thr) + 2 tRNA(Trp) + 33 tRNA(Val) + 20 tRNA(Asp) + 29 tRNA (Glu) + PAS_chr3_0471_peptide  (cytoplasm)

15825. r_PAS_chr3_0482_peptide_translation
   2046 H2O + 1023 ATP + 1023 GTP + 23 L-Tyrosyl-tRNA(Tyr) + 32 L-Alanyl-tRNA(Ala) + 21 L-Arginyl-tRNA(Arg) + 21 L-Asparaginyl-tRNA(Asn) + 11 L-Cysteinyl-tRNA(Cys) + 22 L-Glutaminyl-tRNA(Gln) + 32 Glycyl-tRNA(Gly) + 8 L-Histidyl-tRNA(His) + 43 L-Isoleucyl-tRNA(Ile) + 54 L-Leucyl-tRNA(Leu) + 36 L-Lysine-tRNA (Lys) + 8 L-Methionyl-tRNA (Met) + 18 L-Phenylalanyl-tRNA(Phe) + 33 L-Prolyl-tRNA(Pro) + 31 L-Seryl-tRNA(Ser) + 31 L-Threonyl-tRNA(Thr) + 3 L-Tryptophanyl-tRNA(Trp) + 27 L-Valyl-tRNA(Val) + 27 L-Aspartyl-tRNA(Asp) + 30 L-Glutamyl-tRNA(Glu) → 2046 H+ + 2046 Phosphate + 1023 ADP + 1023 GDP + 23 tRNA(Tyr) + 32 tRNA(Ala) + 21 tRNA(Arg) + 21 tRNA(Asn) + 11 tRNA(Cys) + 22 tRNA(Gln) + 32 tRNA(Gly) + 8 tRNA(His) + 43 tRNA(Ile) + 54 tRNA(Leu) + 36 tRNA(Lys) + 8 tRNA(Met) + 18 tRNA(Phe) + 33 tRNA(Pro) + 31 tRNA(Ser) + 31 tRNA(Thr) + 3 tRNA(Trp) + 27 tRNA(Val) + 27 tRNA(Asp) + 30 tRNA (Glu) + PAS_chr3_0482_peptide  (cytoplasm)

15826. r_PAS_chr3_0489_peptide_translation
   3418 H2O + 1709 ATP + 1709 GTP + 43 L-Tyrosyl-tRNA(Tyr) + 55 L-Alanyl-tRNA(Ala) + 32 L-Arginyl-tRNA(Arg) + 30 L-Asparaginyl-tRNA(Asn) + 7 L-Cysteinyl-tRNA(Cys) + 17 L-Glutaminyl-tRNA(Gln) + 57 Glycyl-tRNA(Gly) + 21 L-Histidyl-tRNA(His) + 69 L-Isoleucyl-tRNA(Ile) + 73 L-Leucyl-tRNA(Leu) + 49 L-Lysine-tRNA (Lys) + 14 L-Methionyl-tRNA (Met) + 50 L-Phenylalanyl-tRNA(Phe) + 44 L-Prolyl-tRNA(Pro) + 74 L-Seryl-tRNA(Ser) + 45 L-Threonyl-tRNA(Thr) + 15 L-Tryptophanyl-tRNA(Trp) + 73 L-Valyl-tRNA(Val) + 45 L-Aspartyl-tRNA(Asp) + 41 L-Glutamyl-tRNA(Glu) → 3418 H+ + 3418 Phosphate + 1709 ADP + 1709 GDP + 43 tRNA(Tyr) + 55 tRNA(Ala) + 32 tRNA(Arg) + 30 tRNA(Asn) + 7 tRNA(Cys) + 17 tRNA(Gln) + 57 tRNA(Gly) + 21 tRNA(His) + 69 tRNA(Ile) + 73 tRNA(Leu) + 49 tRNA(Lys) + 14 tRNA(Met) + 50 tRNA(Phe) + 44 tRNA(Pro) + 74 tRNA(Ser) + 45 tRNA(Thr) + 15 tRNA(Trp) + 73 tRNA(Val) + 45 tRNA(Asp) + 41 tRNA (Glu) + PAS_chr3_0489_peptide  (cytoplasm)

15827. r_PAS_chr3_0495_peptide_translation
   3262 H2O + 1631 ATP + 1631 GTP + 24 L-Tyrosyl-tRNA(Tyr) + 62 L-Alanyl-tRNA(Ala) + 22 L-Arginyl-tRNA(Arg) + 28 L-Asparaginyl-tRNA(Asn) + 7 L-Cysteinyl-tRNA(Cys) + 24 L-Glutaminyl-tRNA(Gln) + 38 Glycyl-tRNA(Gly) + 11 L-Histidyl-tRNA(His) + 83 L-Isoleucyl-tRNA(Ile) + 101 L-Leucyl-tRNA(Leu) + 46 L-Lysine-tRNA (Lys) + 20 L-Methionyl-tRNA (Met) + 41 L-Phenylalanyl-tRNA(Phe) + 37 L-Prolyl-tRNA(Pro) + 80 L-Seryl-tRNA(Ser) + 46 L-Threonyl-tRNA(Thr) + 13 L-Tryptophanyl-tRNA(Trp) + 59 L-Valyl-tRNA(Val) + 37 L-Aspartyl-tRNA(Asp) + 36 L-Glutamyl-tRNA(Glu) → 3262 H+ + 3262 Phosphate + 1631 ADP + 1631 GDP + 24 tRNA(Tyr) + 62 tRNA(Ala) + 22 tRNA(Arg) + 28 tRNA(Asn) + 7 tRNA(Cys) + 24 tRNA(Gln) + 38 tRNA(Gly) + 11 tRNA(His) + 83 tRNA(Ile) + 101 tRNA(Leu) + 46 tRNA(Lys) + 20 tRNA(Met) + 41 tRNA(Phe) + 37 tRNA(Pro) + 80 tRNA(Ser) + 46 tRNA(Thr) + 13 tRNA(Trp) + 59 tRNA(Val) + 37 tRNA(Asp) + 36 tRNA (Glu) + PAS_chr3_0495_peptide  (cytoplasm)

15828. r_PAS_chr3_0506_peptide_translation
   6186 H2O + 3093 ATP + 3093 GTP + 44 L-Tyrosyl-tRNA(Tyr) + 107 L-Alanyl-tRNA(Ala) + 61 L-Arginyl-tRNA(Arg) + 67 L-Asparaginyl-tRNA(Asn) + 17 L-Cysteinyl-tRNA(Cys) + 37 L-Glutaminyl-tRNA(Gln) + 114 Glycyl-tRNA(Gly) + 39 L-Histidyl-tRNA(His) + 110 L-Isoleucyl-tRNA(Ile) + 146 L-Leucyl-tRNA(Leu) + 111 L-Lysine-tRNA (Lys) + 30 L-Methionyl-tRNA (Met) + 62 L-Phenylalanyl-tRNA(Phe) + 61 L-Prolyl-tRNA(Pro) + 119 L-Seryl-tRNA(Ser) + 100 L-Threonyl-tRNA(Thr) + 13 L-Tryptophanyl-tRNA(Trp) + 123 L-Valyl-tRNA(Val) + 92 L-Aspartyl-tRNA(Asp) + 93 L-Glutamyl-tRNA(Glu) → 6186 H+ + 6186 Phosphate + 3093 ADP + 3093 GDP + 44 tRNA(Tyr) + 107 tRNA(Ala) + 61 tRNA(Arg) + 67 tRNA(Asn) + 17 tRNA(Cys) + 37 tRNA(Gln) + 114 tRNA(Gly) + 39 tRNA(His) + 110 tRNA(Ile) + 146 tRNA(Leu) + 111 tRNA(Lys) + 30 tRNA(Met) + 62 tRNA(Phe) + 61 tRNA(Pro) + 119 tRNA(Ser) + 100 tRNA(Thr) + 13 tRNA(Trp) + 123 tRNA(Val) + 92 tRNA(Asp) + 93 tRNA (Glu) + PAS_chr3_0506_peptide  (cytoplasm)

15829. r_PAS_chr3_0507_peptide_translation
   2118 H2O + 1059 ATP + 1059 GTP + 22 L-Tyrosyl-tRNA(Tyr) + 41 L-Alanyl-tRNA(Ala) + 18 L-Arginyl-tRNA(Arg) + 19 L-Asparaginyl-tRNA(Asn) + 9 L-Cysteinyl-tRNA(Cys) + 16 L-Glutaminyl-tRNA(Gln) + 21 Glycyl-tRNA(Gly) + 9 L-Histidyl-tRNA(His) + 45 L-Isoleucyl-tRNA(Ile) + 37 L-Leucyl-tRNA(Leu) + 43 L-Lysine-tRNA (Lys) + 20 L-Methionyl-tRNA (Met) + 28 L-Phenylalanyl-tRNA(Phe) + 30 L-Prolyl-tRNA(Pro) + 35 L-Seryl-tRNA(Ser) + 23 L-Threonyl-tRNA(Thr) + 10 L-Tryptophanyl-tRNA(Trp) + 37 L-Valyl-tRNA(Val) + 35 L-Aspartyl-tRNA(Asp) + 31 L-Glutamyl-tRNA(Glu) → 2118 H+ + 2118 Phosphate + 1059 ADP + 1059 GDP + 22 tRNA(Tyr) + 41 tRNA(Ala) + 18 tRNA(Arg) + 19 tRNA(Asn) + 9 tRNA(Cys) + 16 tRNA(Gln) + 21 tRNA(Gly) + 9 tRNA(His) + 45 tRNA(Ile) + 37 tRNA(Leu) + 43 tRNA(Lys) + 20 tRNA(Met) + 28 tRNA(Phe) + 30 tRNA(Pro) + 35 tRNA(Ser) + 23 tRNA(Thr) + 10 tRNA(Trp) + 37 tRNA(Val) + 35 tRNA(Asp) + 31 tRNA (Glu) + PAS_chr3_0507_peptide  (cytoplasm)

15830. r_PAS_chr3_0510_peptide_translation
   2238 H2O + 1119 ATP + 1119 GTP + 20 L-Tyrosyl-tRNA(Tyr) + 26 L-Alanyl-tRNA(Ala) + 34 L-Arginyl-tRNA(Arg) + 31 L-Asparaginyl-tRNA(Asn) + 3 L-Cysteinyl-tRNA(Cys) + 30 L-Glutaminyl-tRNA(Gln) + 19 Glycyl-tRNA(Gly) + 14 L-Histidyl-tRNA(His) + 33 L-Isoleucyl-tRNA(Ile) + 51 L-Leucyl-tRNA(Leu) + 56 L-Lysine-tRNA (Lys) + 9 L-Methionyl-tRNA (Met) + 14 L-Phenylalanyl-tRNA(Phe) + 20 L-Prolyl-tRNA(Pro) + 53 L-Seryl-tRNA(Ser) + 31 L-Threonyl-tRNA(Thr) + L-Tryptophanyl-tRNA(Trp) + 14 L-Valyl-tRNA(Val) + 40 L-Aspartyl-tRNA(Asp) + 60 L-Glutamyl-tRNA(Glu) → 2238 H+ + 2238 Phosphate + 1119 ADP + 1119 GDP + 20 tRNA(Tyr) + 26 tRNA(Ala) + 34 tRNA(Arg) + 31 tRNA(Asn) + 3 tRNA(Cys) + 30 tRNA(Gln) + 19 tRNA(Gly) + 14 tRNA(His) + 33 tRNA(Ile) + 51 tRNA(Leu) + 56 tRNA(Lys) + 9 tRNA(Met) + 14 tRNA(Phe) + 20 tRNA(Pro) + 53 tRNA(Ser) + 31 tRNA(Thr) + tRNA(Trp) + 14 tRNA(Val) + 40 tRNA(Asp) + 60 tRNA (Glu) + PAS_chr3_0510_peptide  (cytoplasm)

15831. r_PAS_chr3_0511_peptide_translation
   2170 H2O + 1085 ATP + 1085 GTP + 22 L-Tyrosyl-tRNA(Tyr) + 47 L-Alanyl-tRNA(Ala) + 12 L-Arginyl-tRNA(Arg) + 19 L-Asparaginyl-tRNA(Asn) + 15 L-Cysteinyl-tRNA(Cys) + 11 L-Glutaminyl-tRNA(Gln) + 36 Glycyl-tRNA(Gly) + 9 L-Histidyl-tRNA(His) + 44 L-Isoleucyl-tRNA(Ile) + 51 L-Leucyl-tRNA(Leu) + 20 L-Lysine-tRNA (Lys) + 13 L-Methionyl-tRNA (Met) + 48 L-Phenylalanyl-tRNA(Phe) + 18 L-Prolyl-tRNA(Pro) + 58 L-Seryl-tRNA(Ser) + 31 L-Threonyl-tRNA(Thr) + 12 L-Tryptophanyl-tRNA(Trp) + 40 L-Valyl-tRNA(Val) + 20 L-Aspartyl-tRNA(Asp) + 16 L-Glutamyl-tRNA(Glu) → 2170 H+ + 2170 Phosphate + 1085 ADP + 1085 GDP + 22 tRNA(Tyr) + 47 tRNA(Ala) + 12 tRNA(Arg) + 19 tRNA(Asn) + 15 tRNA(Cys) + 11 tRNA(Gln) + 36 tRNA(Gly) + 9 tRNA(His) + 44 tRNA(Ile) + 51 tRNA(Leu) + 20 tRNA(Lys) + 13 tRNA(Met) + 48 tRNA(Phe) + 18 tRNA(Pro) + 58 tRNA(Ser) + 31 tRNA(Thr) + 12 tRNA(Trp) + 40 tRNA(Val) + 20 tRNA(Asp) + 16 tRNA (Glu) + PAS_chr3_0511_peptide  (cytoplasm)

15832. r_PAS_chr3_0512_peptide_translation
   3106 H2O + 1553 ATP + 1553 GTP + 28 L-Tyrosyl-tRNA(Tyr) + 32 L-Alanyl-tRNA(Ala) + 28 L-Arginyl-tRNA(Arg) + 37 L-Asparaginyl-tRNA(Asn) + 3 L-Cysteinyl-tRNA(Cys) + 19 L-Glutaminyl-tRNA(Gln) + 40 Glycyl-tRNA(Gly) + 12 L-Histidyl-tRNA(His) + 41 L-Isoleucyl-tRNA(Ile) + 73 L-Leucyl-tRNA(Leu) + 52 L-Lysine-tRNA (Lys) + 13 L-Methionyl-tRNA (Met) + 29 L-Phenylalanyl-tRNA(Phe) + 44 L-Prolyl-tRNA(Pro) + 85 L-Seryl-tRNA(Ser) + 43 L-Threonyl-tRNA(Thr) + 4 L-Tryptophanyl-tRNA(Trp) + 40 L-Valyl-tRNA(Val) + 86 L-Aspartyl-tRNA(Asp) + 67 L-Glutamyl-tRNA(Glu) → 3106 H+ + 3106 Phosphate + 1553 ADP + 1553 GDP + 28 tRNA(Tyr) + 32 tRNA(Ala) + 28 tRNA(Arg) + 37 tRNA(Asn) + 3 tRNA(Cys) + 19 tRNA(Gln) + 40 tRNA(Gly) + 12 tRNA(His) + 41 tRNA(Ile) + 73 tRNA(Leu) + 52 tRNA(Lys) + 13 tRNA(Met) + 29 tRNA(Phe) + 44 tRNA(Pro) + 85 tRNA(Ser) + 43 tRNA(Thr) + 4 tRNA(Trp) + 40 tRNA(Val) + 86 tRNA(Asp) + 67 tRNA (Glu) + PAS_chr3_0512_peptide  (cytoplasm)

15833. r_PAS_chr3_0519_peptide_translation
   2218 H2O + 1109 ATP + 1109 GTP + 16 L-Tyrosyl-tRNA(Tyr) + 32 L-Alanyl-tRNA(Ala) + 12 L-Arginyl-tRNA(Arg) + 23 L-Asparaginyl-tRNA(Asn) + 3 L-Cysteinyl-tRNA(Cys) + 15 L-Glutaminyl-tRNA(Gln) + 39 Glycyl-tRNA(Gly) + 8 L-Histidyl-tRNA(His) + 57 L-Isoleucyl-tRNA(Ile) + 80 L-Leucyl-tRNA(Leu) + 25 L-Lysine-tRNA (Lys) + 9 L-Methionyl-tRNA (Met) + 41 L-Phenylalanyl-tRNA(Phe) + 19 L-Prolyl-tRNA(Pro) + 61 L-Seryl-tRNA(Ser) + 30 L-Threonyl-tRNA(Thr) + 8 L-Tryptophanyl-tRNA(Trp) + 45 L-Valyl-tRNA(Val) + 21 L-Aspartyl-tRNA(Asp) + 10 L-Glutamyl-tRNA(Glu) → 2218 H+ + 2218 Phosphate + 1109 ADP + 1109 GDP + 16 tRNA(Tyr) + 32 tRNA(Ala) + 12 tRNA(Arg) + 23 tRNA(Asn) + 3 tRNA(Cys) + 15 tRNA(Gln) + 39 tRNA(Gly) + 8 tRNA(His) + 57 tRNA(Ile) + 80 tRNA(Leu) + 25 tRNA(Lys) + 9 tRNA(Met) + 41 tRNA(Phe) + 19 tRNA(Pro) + 61 tRNA(Ser) + 30 tRNA(Thr) + 8 tRNA(Trp) + 45 tRNA(Val) + 21 tRNA(Asp) + 10 tRNA (Glu) + PAS_chr3_0519_peptide  (cytoplasm)

15834. r_PAS_chr3_0528_peptide_translation
   1782 H2O + 891 ATP + 891 GTP + 16 L-Tyrosyl-tRNA(Tyr) + 40 L-Alanyl-tRNA(Ala) + 11 L-Arginyl-tRNA(Arg) + 16 L-Asparaginyl-tRNA(Asn) + 6 L-Cysteinyl-tRNA(Cys) + 13 L-Glutaminyl-tRNA(Gln) + 29 Glycyl-tRNA(Gly) + 5 L-Histidyl-tRNA(His) + 28 L-Isoleucyl-tRNA(Ile) + 46 L-Leucyl-tRNA(Leu) + 34 L-Lysine-tRNA (Lys) + 8 L-Methionyl-tRNA (Met) + 16 L-Phenylalanyl-tRNA(Phe) + 22 L-Prolyl-tRNA(Pro) + 31 L-Seryl-tRNA(Ser) + 27 L-Threonyl-tRNA(Thr) + 6 L-Tryptophanyl-tRNA(Trp) + 34 L-Valyl-tRNA(Val) + 25 L-Aspartyl-tRNA(Asp) + 32 L-Glutamyl-tRNA(Glu) → 1782 H+ + 1782 Phosphate + 891 ADP + 891 GDP + 16 tRNA(Tyr) + 40 tRNA(Ala) + 11 tRNA(Arg) + 16 tRNA(Asn) + 6 tRNA(Cys) + 13 tRNA(Gln) + 29 tRNA(Gly) + 5 tRNA(His) + 28 tRNA(Ile) + 46 tRNA(Leu) + 34 tRNA(Lys) + 8 tRNA(Met) + 16 tRNA(Phe) + 22 tRNA(Pro) + 31 tRNA(Ser) + 27 tRNA(Thr) + 6 tRNA(Trp) + 34 tRNA(Val) + 25 tRNA(Asp) + 32 tRNA (Glu) + PAS_chr3_0528_peptide  (cytoplasm)

15835. r_PAS_chr3_0535_peptide_translation
   1538 H2O + 769 ATP + 769 GTP + 27 L-Tyrosyl-tRNA(Tyr) + 15 L-Alanyl-tRNA(Ala) + 10 L-Arginyl-tRNA(Arg) + 12 L-Asparaginyl-tRNA(Asn) + 3 L-Cysteinyl-tRNA(Cys) + 11 L-Glutaminyl-tRNA(Gln) + 22 Glycyl-tRNA(Gly) + 22 L-Histidyl-tRNA(His) + 13 L-Isoleucyl-tRNA(Ile) + 53 L-Leucyl-tRNA(Leu) + 20 L-Lysine-tRNA (Lys) + 13 L-Methionyl-tRNA (Met) + 26 L-Phenylalanyl-tRNA(Phe) + 20 L-Prolyl-tRNA(Pro) + 16 L-Seryl-tRNA(Ser) + 18 L-Threonyl-tRNA(Thr) + 8 L-Tryptophanyl-tRNA(Trp) + 28 L-Valyl-tRNA(Val) + 22 L-Aspartyl-tRNA(Asp) + 25 L-Glutamyl-tRNA(Glu) → 1538 H+ + 1538 Phosphate + 769 ADP + 769 GDP + 27 tRNA(Tyr) + 15 tRNA(Ala) + 10 tRNA(Arg) + 12 tRNA(Asn) + 3 tRNA(Cys) + 11 tRNA(Gln) + 22 tRNA(Gly) + 22 tRNA(His) + 13 tRNA(Ile) + 53 tRNA(Leu) + 20 tRNA(Lys) + 13 tRNA(Met) + 26 tRNA(Phe) + 20 tRNA(Pro) + 16 tRNA(Ser) + 18 tRNA(Thr) + 8 tRNA(Trp) + 28 tRNA(Val) + 22 tRNA(Asp) + 25 tRNA (Glu) + PAS_chr3_0535_peptide  (cytoplasm)

15836. r_PAS_chr3_0552_peptide_translation
   1326 H2O + 663 ATP + 663 GTP + 11 L-Tyrosyl-tRNA(Tyr) + 20 L-Alanyl-tRNA(Ala) + 14 L-Arginyl-tRNA(Arg) + 15 L-Asparaginyl-tRNA(Asn) + 2 L-Cysteinyl-tRNA(Cys) + 5 L-Glutaminyl-tRNA(Gln) + 20 Glycyl-tRNA(Gly) + 8 L-Histidyl-tRNA(His) + 28 L-Isoleucyl-tRNA(Ile) + 37 L-Leucyl-tRNA(Leu) + 22 L-Lysine-tRNA (Lys) + 12 L-Methionyl-tRNA (Met) + 16 L-Phenylalanyl-tRNA(Phe) + 12 L-Prolyl-tRNA(Pro) + 26 L-Seryl-tRNA(Ser) + 14 L-Threonyl-tRNA(Thr) + 2 L-Tryptophanyl-tRNA(Trp) + 29 L-Valyl-tRNA(Val) + 22 L-Aspartyl-tRNA(Asp) + 16 L-Glutamyl-tRNA(Glu) → 1326 H+ + 1326 Phosphate + 663 ADP + 663 GDP + 11 tRNA(Tyr) + 20 tRNA(Ala) + 14 tRNA(Arg) + 15 tRNA(Asn) + 2 tRNA(Cys) + 5 tRNA(Gln) + 20 tRNA(Gly) + 8 tRNA(His) + 28 tRNA(Ile) + 37 tRNA(Leu) + 22 tRNA(Lys) + 12 tRNA(Met) + 16 tRNA(Phe) + 12 tRNA(Pro) + 26 tRNA(Ser) + 14 tRNA(Thr) + 2 tRNA(Trp) + 29 tRNA(Val) + 22 tRNA(Asp) + 16 tRNA (Glu) + PAS_chr3_0552_peptide  (cytoplasm)

15837. r_PAS_chr3_0561_peptide_translation
   2490 H2O + 1245 ATP + 1245 GTP + 25 L-Tyrosyl-tRNA(Tyr) + 44 L-Alanyl-tRNA(Ala) + 26 L-Arginyl-tRNA(Arg) + 27 L-Asparaginyl-tRNA(Asn) + 4 L-Cysteinyl-tRNA(Cys) + 14 L-Glutaminyl-tRNA(Gln) + 46 Glycyl-tRNA(Gly) + 26 L-Histidyl-tRNA(His) + 42 L-Isoleucyl-tRNA(Ile) + 57 L-Leucyl-tRNA(Leu) + 32 L-Lysine-tRNA (Lys) + 12 L-Methionyl-tRNA (Met) + 29 L-Phenylalanyl-tRNA(Phe) + 29 L-Prolyl-tRNA(Pro) + 53 L-Seryl-tRNA(Ser) + 32 L-Threonyl-tRNA(Thr) + 11 L-Tryptophanyl-tRNA(Trp) + 40 L-Valyl-tRNA(Val) + 40 L-Aspartyl-tRNA(Asp) + 33 L-Glutamyl-tRNA(Glu) → 2490 H+ + 2490 Phosphate + 1245 ADP + 1245 GDP + 25 tRNA(Tyr) + 44 tRNA(Ala) + 26 tRNA(Arg) + 27 tRNA(Asn) + 4 tRNA(Cys) + 14 tRNA(Gln) + 46 tRNA(Gly) + 26 tRNA(His) + 42 tRNA(Ile) + 57 tRNA(Leu) + 32 tRNA(Lys) + 12 tRNA(Met) + 29 tRNA(Phe) + 29 tRNA(Pro) + 53 tRNA(Ser) + 32 tRNA(Thr) + 11 tRNA(Trp) + 40 tRNA(Val) + 40 tRNA(Asp) + 33 tRNA (Glu) + PAS_chr3_0561_peptide  (cytoplasm)

15838. r_PAS_chr3_0566_peptide_translation
   1566 H2O + 783 ATP + 783 GTP + 14 L-Tyrosyl-tRNA(Tyr) + 36 L-Alanyl-tRNA(Ala) + 11 L-Arginyl-tRNA(Arg) + 20 L-Asparaginyl-tRNA(Asn) + L-Cysteinyl-tRNA(Cys) + 12 L-Glutaminyl-tRNA(Gln) + 30 Glycyl-tRNA(Gly) + 9 L-Histidyl-tRNA(His) + 25 L-Isoleucyl-tRNA(Ile) + 37 L-Leucyl-tRNA(Leu) + 27 L-Lysine-tRNA (Lys) + 6 L-Methionyl-tRNA (Met) + 16 L-Phenylalanyl-tRNA(Phe) + 15 L-Prolyl-tRNA(Pro) + 32 L-Seryl-tRNA(Ser) + 20 L-Threonyl-tRNA(Thr) + 2 L-Tryptophanyl-tRNA(Trp) + 35 L-Valyl-tRNA(Val) + 18 L-Aspartyl-tRNA(Asp) + 25 L-Glutamyl-tRNA(Glu) → 1566 H+ + 1566 Phosphate + 783 ADP + 783 GDP + 14 tRNA(Tyr) + 36 tRNA(Ala) + 11 tRNA(Arg) + 20 tRNA(Asn) + tRNA(Cys) + 12 tRNA(Gln) + 30 tRNA(Gly) + 9 tRNA(His) + 25 tRNA(Ile) + 37 tRNA(Leu) + 27 tRNA(Lys) + 6 tRNA(Met) + 16 tRNA(Phe) + 15 tRNA(Pro) + 32 tRNA(Ser) + 20 tRNA(Thr) + 2 tRNA(Trp) + 35 tRNA(Val) + 18 tRNA(Asp) + 25 tRNA (Glu) + PAS_chr3_0566_peptide  (cytoplasm)

15839. r_PAS_chr3_0568_peptide_translation
   6978 H2O + 3489 ATP + 3489 GTP + 68 L-Tyrosyl-tRNA(Tyr) + 104 L-Alanyl-tRNA(Ala) + 86 L-Arginyl-tRNA(Arg) + 64 L-Asparaginyl-tRNA(Asn) + 20 L-Cysteinyl-tRNA(Cys) + 82 L-Glutaminyl-tRNA(Gln) + 111 Glycyl-tRNA(Gly) + 34 L-Histidyl-tRNA(His) + 100 L-Isoleucyl-tRNA(Ile) + 134 L-Leucyl-tRNA(Leu) + 91 L-Lysine-tRNA (Lys) + 56 L-Methionyl-tRNA (Met) + 56 L-Phenylalanyl-tRNA(Phe) + 133 L-Prolyl-tRNA(Pro) + 160 L-Seryl-tRNA(Ser) + 102 L-Threonyl-tRNA(Thr) + 14 L-Tryptophanyl-tRNA(Trp) + 110 L-Valyl-tRNA(Val) + 104 L-Aspartyl-tRNA(Asp) + 115 L-Glutamyl-tRNA(Glu) → 6978 H+ + 6978 Phosphate + 3489 ADP + 3489 GDP + 68 tRNA(Tyr) + 104 tRNA(Ala) + 86 tRNA(Arg) + 64 tRNA(Asn) + 20 tRNA(Cys) + 82 tRNA(Gln) + 111 tRNA(Gly) + 34 tRNA(His) + 100 tRNA(Ile) + 134 tRNA(Leu) + 91 tRNA(Lys) + 56 tRNA(Met) + 56 tRNA(Phe) + 133 tRNA(Pro) + 160 tRNA(Ser) + 102 tRNA(Thr) + 14 tRNA(Trp) + 110 tRNA(Val) + 104 tRNA(Asp) + 115 tRNA (Glu) + PAS_chr3_0568_peptide  (cytoplasm)

15840. r_PAS_chr3_0569_peptide_translation
   2706 H2O + 1353 ATP + 1353 GTP + 31 L-Tyrosyl-tRNA(Tyr) + 38 L-Alanyl-tRNA(Ala) + 30 L-Arginyl-tRNA(Arg) + 39 L-Asparaginyl-tRNA(Asn) + 8 L-Cysteinyl-tRNA(Cys) + 22 L-Glutaminyl-tRNA(Gln) + 59 Glycyl-tRNA(Gly) + 16 L-Histidyl-tRNA(His) + 33 L-Isoleucyl-tRNA(Ile) + 74 L-Leucyl-tRNA(Leu) + 38 L-Lysine-tRNA (Lys) + 13 L-Methionyl-tRNA (Met) + 34 L-Phenylalanyl-tRNA(Phe) + 30 L-Prolyl-tRNA(Pro) + 43 L-Seryl-tRNA(Ser) + 44 L-Threonyl-tRNA(Thr) + 6 L-Tryptophanyl-tRNA(Trp) + 49 L-Valyl-tRNA(Val) + 30 L-Aspartyl-tRNA(Asp) + 39 L-Glutamyl-tRNA(Glu) → 2706 H+ + 2706 Phosphate + 1353 ADP + 1353 GDP + 31 tRNA(Tyr) + 38 tRNA(Ala) + 30 tRNA(Arg) + 39 tRNA(Asn) + 8 tRNA(Cys) + 22 tRNA(Gln) + 59 tRNA(Gly) + 16 tRNA(His) + 33 tRNA(Ile) + 74 tRNA(Leu) + 38 tRNA(Lys) + 13 tRNA(Met) + 34 tRNA(Phe) + 30 tRNA(Pro) + 43 tRNA(Ser) + 44 tRNA(Thr) + 6 tRNA(Trp) + 49 tRNA(Val) + 30 tRNA(Asp) + 39 tRNA (Glu) + PAS_chr3_0569_peptide  (cytoplasm)

15841. r_PAS_chr3_0570_peptide_translation
   1238 H2O + 619 ATP + 619 GTP + 14 L-Tyrosyl-tRNA(Tyr) + 19 L-Alanyl-tRNA(Ala) + 13 L-Arginyl-tRNA(Arg) + 10 L-Asparaginyl-tRNA(Asn) + 3 L-Cysteinyl-tRNA(Cys) + 6 L-Glutaminyl-tRNA(Gln) + 14 Glycyl-tRNA(Gly) + 7 L-Histidyl-tRNA(His) + 31 L-Isoleucyl-tRNA(Ile) + 30 L-Leucyl-tRNA(Leu) + 22 L-Lysine-tRNA (Lys) + 14 L-Methionyl-tRNA (Met) + 12 L-Phenylalanyl-tRNA(Phe) + 16 L-Prolyl-tRNA(Pro) + 30 L-Seryl-tRNA(Ser) + 25 L-Threonyl-tRNA(Thr) + L-Tryptophanyl-tRNA(Trp) + 23 L-Valyl-tRNA(Val) + 8 L-Aspartyl-tRNA(Asp) + 11 L-Glutamyl-tRNA(Glu) → 1238 H+ + 1238 Phosphate + 619 ADP + 619 GDP + 14 tRNA(Tyr) + 19 tRNA(Ala) + 13 tRNA(Arg) + 10 tRNA(Asn) + 3 tRNA(Cys) + 6 tRNA(Gln) + 14 tRNA(Gly) + 7 tRNA(His) + 31 tRNA(Ile) + 30 tRNA(Leu) + 22 tRNA(Lys) + 14 tRNA(Met) + 12 tRNA(Phe) + 16 tRNA(Pro) + 30 tRNA(Ser) + 25 tRNA(Thr) + tRNA(Trp) + 23 tRNA(Val) + 8 tRNA(Asp) + 11 tRNA (Glu) + PAS_chr3_0570_peptide  (cytoplasm)

15842. r_PAS_chr3_0574_peptide_translation
   1446 H2O + 723 ATP + 723 GTP + 2 L-Tyrosyl-tRNA(Tyr) + 15 L-Alanyl-tRNA(Ala) + 20 L-Arginyl-tRNA(Arg) + 17 L-Asparaginyl-tRNA(Asn) + 11 L-Glutaminyl-tRNA(Gln) + 28 Glycyl-tRNA(Gly) + 9 L-Histidyl-tRNA(His) + 15 L-Isoleucyl-tRNA(Ile) + 27 L-Leucyl-tRNA(Leu) + 28 L-Lysine-tRNA (Lys) + 10 L-Methionyl-tRNA (Met) + 9 L-Phenylalanyl-tRNA(Phe) + 25 L-Prolyl-tRNA(Pro) + 33 L-Seryl-tRNA(Ser) + 30 L-Threonyl-tRNA(Thr) + 27 L-Valyl-tRNA(Val) + 24 L-Aspartyl-tRNA(Asp) + 31 L-Glutamyl-tRNA(Glu) → 1446 H+ + 1446 Phosphate + 723 ADP + 723 GDP + 2 tRNA(Tyr) + 15 tRNA(Ala) + 20 tRNA(Arg) + 17 tRNA(Asn) + 11 tRNA(Gln) + 28 tRNA(Gly) + 9 tRNA(His) + 15 tRNA(Ile) + 27 tRNA(Leu) + 28 tRNA(Lys) + 10 tRNA(Met) + 9 tRNA(Phe) + 25 tRNA(Pro) + 33 tRNA(Ser) + 30 tRNA(Thr) + 27 tRNA(Val) + 24 tRNA(Asp) + 31 tRNA (Glu) + PAS_chr3_0574_peptide  (cytoplasm)

15843. r_PAS_chr3_0576_peptide_translation
   2190 H2O + 1095 ATP + 1095 GTP + 15 L-Tyrosyl-tRNA(Tyr) + 61 L-Alanyl-tRNA(Ala) + 35 L-Arginyl-tRNA(Arg) + 17 L-Asparaginyl-tRNA(Asn) + 3 L-Cysteinyl-tRNA(Cys) + 27 L-Glutaminyl-tRNA(Gln) + 47 Glycyl-tRNA(Gly) + 2 L-Histidyl-tRNA(His) + 28 L-Isoleucyl-tRNA(Ile) + 59 L-Leucyl-tRNA(Leu) + 31 L-Lysine-tRNA (Lys) + 6 L-Methionyl-tRNA (Met) + 17 L-Phenylalanyl-tRNA(Phe) + 24 L-Prolyl-tRNA(Pro) + 38 L-Seryl-tRNA(Ser) + 24 L-Threonyl-tRNA(Thr) + 2 L-Tryptophanyl-tRNA(Trp) + 53 L-Valyl-tRNA(Val) + 23 L-Aspartyl-tRNA(Asp) + 35 L-Glutamyl-tRNA(Glu) → 2190 H+ + 2190 Phosphate + 1095 ADP + 1095 GDP + 15 tRNA(Tyr) + 61 tRNA(Ala) + 35 tRNA(Arg) + 17 tRNA(Asn) + 3 tRNA(Cys) + 27 tRNA(Gln) + 47 tRNA(Gly) + 2 tRNA(His) + 28 tRNA(Ile) + 59 tRNA(Leu) + 31 tRNA(Lys) + 6 tRNA(Met) + 17 tRNA(Phe) + 24 tRNA(Pro) + 38 tRNA(Ser) + 24 tRNA(Thr) + 2 tRNA(Trp) + 53 tRNA(Val) + 23 tRNA(Asp) + 35 tRNA (Glu) + PAS_chr3_0576_peptide  (cytoplasm)

15844. r_PAS_chr3_0578_peptide_translation
   1282 H2O + 641 ATP + 641 GTP + 9 L-Tyrosyl-tRNA(Tyr) + 15 L-Alanyl-tRNA(Ala) + 20 L-Arginyl-tRNA(Arg) + 10 L-Asparaginyl-tRNA(Asn) + 2 L-Cysteinyl-tRNA(Cys) + 11 L-Glutaminyl-tRNA(Gln) + 22 Glycyl-tRNA(Gly) + 12 L-Histidyl-tRNA(His) + 21 L-Isoleucyl-tRNA(Ile) + 34 L-Leucyl-tRNA(Leu) + 20 L-Lysine-tRNA (Lys) + 8 L-Methionyl-tRNA (Met) + 14 L-Phenylalanyl-tRNA(Phe) + 16 L-Prolyl-tRNA(Pro) + 26 L-Seryl-tRNA(Ser) + 18 L-Threonyl-tRNA(Thr) + 6 L-Tryptophanyl-tRNA(Trp) + 16 L-Valyl-tRNA(Val) + 15 L-Aspartyl-tRNA(Asp) + 25 L-Glutamyl-tRNA(Glu) → 1282 H+ + 1282 Phosphate + 641 ADP + 641 GDP + 9 tRNA(Tyr) + 15 tRNA(Ala) + 20 tRNA(Arg) + 10 tRNA(Asn) + 2 tRNA(Cys) + 11 tRNA(Gln) + 22 tRNA(Gly) + 12 tRNA(His) + 21 tRNA(Ile) + 34 tRNA(Leu) + 20 tRNA(Lys) + 8 tRNA(Met) + 14 tRNA(Phe) + 16 tRNA(Pro) + 26 tRNA(Ser) + 18 tRNA(Thr) + 6 tRNA(Trp) + 16 tRNA(Val) + 15 tRNA(Asp) + 25 tRNA (Glu) + PAS_chr3_0578_peptide  (cytoplasm)

15845. r_PAS_chr3_0579_peptide_translation
   2674 H2O + 1337 ATP + 1337 GTP + 25 L-Tyrosyl-tRNA(Tyr) + 70 L-Alanyl-tRNA(Ala) + 33 L-Arginyl-tRNA(Arg) + 22 L-Asparaginyl-tRNA(Asn) + 5 L-Cysteinyl-tRNA(Cys) + 23 L-Glutaminyl-tRNA(Gln) + 36 Glycyl-tRNA(Gly) + 17 L-Histidyl-tRNA(His) + 19 L-Isoleucyl-tRNA(Ile) + 70 L-Leucyl-tRNA(Leu) + 50 L-Lysine-tRNA (Lys) + 14 L-Methionyl-tRNA (Met) + 23 L-Phenylalanyl-tRNA(Phe) + 31 L-Prolyl-tRNA(Pro) + 41 L-Seryl-tRNA(Ser) + 35 L-Threonyl-tRNA(Thr) + 6 L-Tryptophanyl-tRNA(Trp) + 57 L-Valyl-tRNA(Val) + 40 L-Aspartyl-tRNA(Asp) + 51 L-Glutamyl-tRNA(Glu) → 2674 H+ + 2674 Phosphate + 1337 ADP + 1337 GDP + 25 tRNA(Tyr) + 70 tRNA(Ala) + 33 tRNA(Arg) + 22 tRNA(Asn) + 5 tRNA(Cys) + 23 tRNA(Gln) + 36 tRNA(Gly) + 17 tRNA(His) + 19 tRNA(Ile) + 70 tRNA(Leu) + 50 tRNA(Lys) + 14 tRNA(Met) + 23 tRNA(Phe) + 31 tRNA(Pro) + 41 tRNA(Ser) + 35 tRNA(Thr) + 6 tRNA(Trp) + 57 tRNA(Val) + 40 tRNA(Asp) + 51 tRNA (Glu) + PAS_chr3_0579_peptide  (cytoplasm)

15846. r_PAS_chr3_0585_peptide_translation
   822 H2O + 411 ATP + 411 GTP + 14 L-Tyrosyl-tRNA(Tyr) + 13 L-Alanyl-tRNA(Ala) + 15 L-Arginyl-tRNA(Arg) + 4 L-Asparaginyl-tRNA(Asn) + 5 L-Cysteinyl-tRNA(Cys) + 9 L-Glutaminyl-tRNA(Gln) + 11 Glycyl-tRNA(Gly) + 6 L-Histidyl-tRNA(His) + 9 L-Isoleucyl-tRNA(Ile) + 10 L-Leucyl-tRNA(Leu) + 8 L-Lysine-tRNA (Lys) + 14 L-Methionyl-tRNA (Met) + 7 L-Phenylalanyl-tRNA(Phe) + 14 L-Prolyl-tRNA(Pro) + 20 L-Seryl-tRNA(Ser) + 12 L-Threonyl-tRNA(Thr) + 4 L-Tryptophanyl-tRNA(Trp) + 17 L-Valyl-tRNA(Val) + 11 L-Aspartyl-tRNA(Asp) + 2 L-Glutamyl-tRNA(Glu) → 822 H+ + 822 Phosphate + 411 ADP + 411 GDP + 14 tRNA(Tyr) + 13 tRNA(Ala) + 15 tRNA(Arg) + 4 tRNA(Asn) + 5 tRNA(Cys) + 9 tRNA(Gln) + 11 tRNA(Gly) + 6 tRNA(His) + 9 tRNA(Ile) + 10 tRNA(Leu) + 8 tRNA(Lys) + 14 tRNA(Met) + 7 tRNA(Phe) + 14 tRNA(Pro) + 20 tRNA(Ser) + 12 tRNA(Thr) + 4 tRNA(Trp) + 17 tRNA(Val) + 11 tRNA(Asp) + 2 tRNA (Glu) + PAS_chr3_0585_peptide  (cytoplasm)

15847. r_PAS_chr3_0591_peptide_translation
   1510 H2O + 755 ATP + 755 GTP + 11 L-Tyrosyl-tRNA(Tyr) + 23 L-Alanyl-tRNA(Ala) + 13 L-Arginyl-tRNA(Arg) + 16 L-Asparaginyl-tRNA(Asn) + 8 L-Cysteinyl-tRNA(Cys) + 14 L-Glutaminyl-tRNA(Gln) + 32 Glycyl-tRNA(Gly) + 7 L-Histidyl-tRNA(His) + 28 L-Isoleucyl-tRNA(Ile) + 33 L-Leucyl-tRNA(Leu) + 20 L-Lysine-tRNA (Lys) + 12 L-Methionyl-tRNA (Met) + 17 L-Phenylalanyl-tRNA(Phe) + 14 L-Prolyl-tRNA(Pro) + 36 L-Seryl-tRNA(Ser) + 25 L-Threonyl-tRNA(Thr) + 2 L-Tryptophanyl-tRNA(Trp) + 26 L-Valyl-tRNA(Val) + 19 L-Aspartyl-tRNA(Asp) + 21 L-Glutamyl-tRNA(Glu) → 1510 H+ + 1510 Phosphate + 755 ADP + 755 GDP + 11 tRNA(Tyr) + 23 tRNA(Ala) + 13 tRNA(Arg) + 16 tRNA(Asn) + 8 tRNA(Cys) + 14 tRNA(Gln) + 32 tRNA(Gly) + 7 tRNA(His) + 28 tRNA(Ile) + 33 tRNA(Leu) + 20 tRNA(Lys) + 12 tRNA(Met) + 17 tRNA(Phe) + 14 tRNA(Pro) + 36 tRNA(Ser) + 25 tRNA(Thr) + 2 tRNA(Trp) + 26 tRNA(Val) + 19 tRNA(Asp) + 21 tRNA (Glu) + PAS_chr3_0591_peptide  (cytoplasm)

15848. r_PAS_chr3_0597_peptide_translation
   1654 H2O + 827 ATP + 827 GTP + 23 L-Tyrosyl-tRNA(Tyr) + 22 L-Alanyl-tRNA(Ala) + 20 L-Arginyl-tRNA(Arg) + 6 L-Asparaginyl-tRNA(Asn) + 8 L-Cysteinyl-tRNA(Cys) + 9 L-Glutaminyl-tRNA(Gln) + 24 Glycyl-tRNA(Gly) + 17 L-Histidyl-tRNA(His) + 27 L-Isoleucyl-tRNA(Ile) + 54 L-Leucyl-tRNA(Leu) + 11 L-Lysine-tRNA (Lys) + 6 L-Methionyl-tRNA (Met) + 27 L-Phenylalanyl-tRNA(Phe) + 23 L-Prolyl-tRNA(Pro) + 38 L-Seryl-tRNA(Ser) + 31 L-Threonyl-tRNA(Thr) + 9 L-Tryptophanyl-tRNA(Trp) + 34 L-Valyl-tRNA(Val) + 15 L-Aspartyl-tRNA(Asp) + 9 L-Glutamyl-tRNA(Glu) → 1654 H+ + 1654 Phosphate + 827 ADP + 827 GDP + 23 tRNA(Tyr) + 22 tRNA(Ala) + 20 tRNA(Arg) + 6 tRNA(Asn) + 8 tRNA(Cys) + 9 tRNA(Gln) + 24 tRNA(Gly) + 17 tRNA(His) + 27 tRNA(Ile) + 54 tRNA(Leu) + 11 tRNA(Lys) + 6 tRNA(Met) + 27 tRNA(Phe) + 23 tRNA(Pro) + 38 tRNA(Ser) + 31 tRNA(Thr) + 9 tRNA(Trp) + 34 tRNA(Val) + 15 tRNA(Asp) + 9 tRNA (Glu) + PAS_chr3_0597_peptide  (cytoplasm)

15849. r_PAS_chr3_0602_peptide_translation
   1342 H2O + 671 ATP + 671 GTP + 25 L-Tyrosyl-tRNA(Tyr) + 26 L-Alanyl-tRNA(Ala) + 11 L-Arginyl-tRNA(Arg) + 7 L-Asparaginyl-tRNA(Asn) + 5 L-Cysteinyl-tRNA(Cys) + 9 L-Glutaminyl-tRNA(Gln) + 18 Glycyl-tRNA(Gly) + 8 L-Histidyl-tRNA(His) + 19 L-Isoleucyl-tRNA(Ile) + 42 L-Leucyl-tRNA(Leu) + 21 L-Lysine-tRNA (Lys) + 6 L-Methionyl-tRNA (Met) + 27 L-Phenylalanyl-tRNA(Phe) + 10 L-Prolyl-tRNA(Pro) + 24 L-Seryl-tRNA(Ser) + 19 L-Threonyl-tRNA(Thr) + 7 L-Tryptophanyl-tRNA(Trp) + 32 L-Valyl-tRNA(Val) + 7 L-Aspartyl-tRNA(Asp) + 12 L-Glutamyl-tRNA(Glu) → 1342 H+ + 1342 Phosphate + 671 ADP + 671 GDP + 25 tRNA(Tyr) + 26 tRNA(Ala) + 11 tRNA(Arg) + 7 tRNA(Asn) + 5 tRNA(Cys) + 9 tRNA(Gln) + 18 tRNA(Gly) + 8 tRNA(His) + 19 tRNA(Ile) + 42 tRNA(Leu) + 21 tRNA(Lys) + 6 tRNA(Met) + 27 tRNA(Phe) + 10 tRNA(Pro) + 24 tRNA(Ser) + 19 tRNA(Thr) + 7 tRNA(Trp) + 32 tRNA(Val) + 7 tRNA(Asp) + 12 tRNA (Glu) + PAS_chr3_0602_peptide  (cytoplasm)

15850. r_PAS_chr3_0604_peptide_translation
   1370 H2O + 685 ATP + 685 GTP + 12 L-Tyrosyl-tRNA(Tyr) + 19 L-Alanyl-tRNA(Ala) + 10 L-Arginyl-tRNA(Arg) + 20 L-Asparaginyl-tRNA(Asn) + 6 L-Cysteinyl-tRNA(Cys) + 14 L-Glutaminyl-tRNA(Gln) + 23 Glycyl-tRNA(Gly) + 6 L-Histidyl-tRNA(His) + 29 L-Isoleucyl-tRNA(Ile) + 32 L-Leucyl-tRNA(Leu) + 17 L-Lysine-tRNA (Lys) + 4 L-Methionyl-tRNA (Met) + 8 L-Phenylalanyl-tRNA(Phe) + 14 L-Prolyl-tRNA(Pro) + 32 L-Seryl-tRNA(Ser) + 21 L-Threonyl-tRNA(Thr) + 2 L-Tryptophanyl-tRNA(Trp) + 29 L-Valyl-tRNA(Val) + 16 L-Aspartyl-tRNA(Asp) + 28 L-Glutamyl-tRNA(Glu) → 1370 H+ + 1370 Phosphate + 685 ADP + 685 GDP + 12 tRNA(Tyr) + 19 tRNA(Ala) + 10 tRNA(Arg) + 20 tRNA(Asn) + 6 tRNA(Cys) + 14 tRNA(Gln) + 23 tRNA(Gly) + 6 tRNA(His) + 29 tRNA(Ile) + 32 tRNA(Leu) + 17 tRNA(Lys) + 4 tRNA(Met) + 8 tRNA(Phe) + 14 tRNA(Pro) + 32 tRNA(Ser) + 21 tRNA(Thr) + 2 tRNA(Trp) + 29 tRNA(Val) + 16 tRNA(Asp) + 28 tRNA (Glu) + PAS_chr3_0604_peptide  (cytoplasm)

15851. r_PAS_chr3_0606_peptide_translation
   8470 H2O + 4235 ATP + 4235 GTP + 67 L-Tyrosyl-tRNA(Tyr) + 93 L-Alanyl-tRNA(Ala) + 89 L-Arginyl-tRNA(Arg) + 120 L-Asparaginyl-tRNA(Asn) + 31 L-Cysteinyl-tRNA(Cys) + 72 L-Glutaminyl-tRNA(Gln) + 88 Glycyl-tRNA(Gly) + 51 L-Histidyl-tRNA(His) + 162 L-Isoleucyl-tRNA(Ile) + 260 L-Leucyl-tRNA(Leu) + 137 L-Lysine-tRNA (Lys) + 39 L-Methionyl-tRNA (Met) + 128 L-Phenylalanyl-tRNA(Phe) + 69 L-Prolyl-tRNA(Pro) + 198 L-Seryl-tRNA(Ser) + 121 L-Threonyl-tRNA(Thr) + 24 L-Tryptophanyl-tRNA(Trp) + 104 L-Valyl-tRNA(Val) + 138 L-Aspartyl-tRNA(Asp) + 126 L-Glutamyl-tRNA(Glu) → 8470 H+ + 8470 Phosphate + 4235 ADP + 4235 GDP + 67 tRNA(Tyr) + 93 tRNA(Ala) + 89 tRNA(Arg) + 120 tRNA(Asn) + 31 tRNA(Cys) + 72 tRNA(Gln) + 88 tRNA(Gly) + 51 tRNA(His) + 162 tRNA(Ile) + 260 tRNA(Leu) + 137 tRNA(Lys) + 39 tRNA(Met) + 128 tRNA(Phe) + 69 tRNA(Pro) + 198 tRNA(Ser) + 121 tRNA(Thr) + 24 tRNA(Trp) + 104 tRNA(Val) + 138 tRNA(Asp) + 126 tRNA (Glu) + PAS_chr3_0606_peptide  (cytoplasm)

15852. r_PAS_chr3_0615_peptide_translation
   614 H2O + 307 ATP + 307 GTP + 6 L-Tyrosyl-tRNA(Tyr) + 12 L-Alanyl-tRNA(Ala) + 11 L-Arginyl-tRNA(Arg) + 6 L-Asparaginyl-tRNA(Asn) + 8 L-Glutaminyl-tRNA(Gln) + 7 Glycyl-tRNA(Gly) + L-Histidyl-tRNA(His) + 10 L-Isoleucyl-tRNA(Ile) + 12 L-Leucyl-tRNA(Leu) + 13 L-Lysine-tRNA (Lys) + 3 L-Methionyl-tRNA (Met) + 6 L-Phenylalanyl-tRNA(Phe) + 7 L-Prolyl-tRNA(Pro) + 13 L-Seryl-tRNA(Ser) + 10 L-Threonyl-tRNA(Thr) + 6 L-Tryptophanyl-tRNA(Trp) + 6 L-Valyl-tRNA(Val) + 6 L-Aspartyl-tRNA(Asp) + 10 L-Glutamyl-tRNA(Glu) → 614 H+ + 614 Phosphate + 307 ADP + 307 GDP + 6 tRNA(Tyr) + 12 tRNA(Ala) + 11 tRNA(Arg) + 6 tRNA(Asn) + 8 tRNA(Gln) + 7 tRNA(Gly) + tRNA(His) + 10 tRNA(Ile) + 12 tRNA(Leu) + 13 tRNA(Lys) + 3 tRNA(Met) + 6 tRNA(Phe) + 7 tRNA(Pro) + 13 tRNA(Ser) + 10 tRNA(Thr) + 6 tRNA(Trp) + 6 tRNA(Val) + 6 tRNA(Asp) + 10 tRNA (Glu) + PAS_chr3_0615_peptide  (cytoplasm)